Purine metabolism in Clostridiales bacterium UBA738
Subsystem of 1950931.0 (lanl/friendlyNets), a genome-scale metabolic model of Clostridiales bacterium UBA738. It holds 57 reactions and 31 genes.
The model file names no subsystems; reactions are grouped by the subsystem or pathway that their identifiers have in BiGG, VMH, KEGG or MetaCyc, so a group may be only a fragment of its pathway.

1. XTP pyrophosphohydrolase, EC 3.6.1.-, 3.6.1.19, 3.6.1.66
   XTP + H2O => XMP + PPi + 2 H+  (cytosol)
   Genes: MCX7950630.1

2. Xanthosine-5'-phosphate:L-glutamine amido-ligase (AMP-forming), EC 6.3.5.2
   H2O + ATP + L-Glutamine + XMP => PPi + AMP + L-Glutamate + 3 H+ + GMP  (cytosol)
   Genes: MCX7950923.1 or MCX7950923.1

3. Guanosine 5'-monophosphate phosphohydrolase, EC 3.1.3.5
   GMP + H2O => Guanosine + Phosphate  (cytosol)
   Genes: MCX7951049.1 or MCX7951984.1

4. guanosine:phosphate alpha-D-ribosyltransferase, EC 2.4.2.1, 2.4.2.15
   Phosphate + Guanosine <=> Guanine + Ribose 1-phosphate  (cytosol)
   Genes: MCX7951298.1

5. GMP:diphosphate 5-phospho-alpha-D-ribosyltransferase, EC 2.4.2.22, 2.4.2.7, 2.4.2.8
   PRPP + Guanine => PPi + H+ + GMP  (cytosol)
   Genes: MCX7951698.1 or MCX7951832.1

6. ATP:GMP phosphotransferase, EC 2.7.4.8
   ATP + H+ + GMP => ADP + GDP  (cytosol)

7. Deoxyguanosine:orthophosphate ribosyltransferase, EC 2.4.2.1, 2.4.2.4
   Phosphate + Deoxyguanosine <=> Guanine + deoxyribose-1-phosphate  (cytosol)
   Genes: MCX7951298.1

8. Deoxyadenosine:orthophosphate ribosyltransferase, EC 2.4.2.1
   Phosphate + Deoxyadenosine <=> deoxyribose-1-phosphate + Adenine  (cytosol)
   Genes: MCX7951298.1

9. AMP:diphosphate phospho-D-ribosyltransferase, EC 2.4.2.7, 2.4.2.8
   PRPP + Adenine => PPi + AMP + H+  (cytosol)
   Genes: MCX7951724.1

10. Adenosine:phosphate alpha-D-ribosyltransferase, EC 2.4.2.1
   Phosphate + Adenosine <=> Adenine + Ribose 1-phosphate  (cytosol)
   Genes: MCX7951298.1

11. inosine:phosphate alpha-D-ribosyltransferase, EC 2.4.2.1, 2.4.2.15
   Phosphate + Inosine <=> Ribose 1-phosphate + HYXN  (cytosol)
   Genes: MCX7951298.1

12. IMP:diphosphate phospho-D-ribosyltransferase, EC 2.4.2.8
   PRPP + HYXN => IMP + PPi + H+  (cytosol)
   Genes: MCX7951698.1 or MCX7951832.1

13. IMP:L-aspartate ligase (GDP-forming), EC 6.3.4.4
   GTP + L-Aspartate + IMP => Phosphate + GDP + 2 H+ + Adenylosuccinate  (cytosol)
   Genes: MCX7951915.1

14. N6-(1,2-dicarboxyethyl)AMP AMP-lyase (fumarate-forming), EC 4.3.2.2
   Adenylosuccinate <=> AMP + Fumarate  (cytosol)
   Genes: MCX7951775.1 or MCX7951775.1

15. 1-(5'-Phosphoribosyl)-5-amino-4-(N-succinocarboxamide)-imidazole AMP-lyase, EC 4.3.2.2
   SAICAR <=> H+ + Fumarate + AICAR  (cytosol)
   Genes: MCX7951775.1

16. 1-(5'-Phosphoribosyl)-5-amino-4-imidazolecarboxamide:pyrophosphate phosphoribosyltransferase, EC 2.4.2.7
   AICAR + PPi + H+ <=> 5-Amino-4-imidazolecarboxyamide + PRPP  (cytosol)
   Genes: MCX7951724.1

17. 5-phosphoribosylamine:diphosphate phospho-alpha-D-ribosyltransferase (glutamate-amidating), EC 2.4.2.14
   H2O + L-Glutamine + PRPP => 5-Phosphoribosylamine + PPi + L-Glutamate + H+  (cytosol)
   Genes: MCX7951905.1

18. 5-Phospho-D-ribosylamine:glycine ligase (ADP-forming), EC 6.3.4.13
   ATP + Glycine + 5-Phosphoribosylamine => ADP + Phosphate + H+ + GAR  (cytosol)
   Genes: MCX7951901.1

19. 10-Formyltetrahydrofolate:5'-phosphoribosylglycinamide formyltransferase, EC 2.1.2.2
   10-Formyltetrahydrofolate + GAR <=> H+ + Tetrahydrofolate + N-Formyl-GAR  (cytosol)
   Genes: MCX7951903.1

20. 10-Formyltetrahydrofolate:5'-phosphoribosyl-5-amino-4-imidazolecarboxamide formyltransferase, EC 2.1.2.3
   10-Formyltetrahydrofolate + AICAR <=> Tetrahydrofolate + FAICAR  (cytosol)
   Genes: MCX7951902.1

21. IMP 1,2-hydrolase (decyclizing), EC 2.1.2.3, 3.5.4.10
   H2O + IMP <=> FAICAR  (cytosol)
   Genes: MCX7951902.1

22. 5'-Phosphoribosylformylglycinamide:L-glutamine amido-ligase (ADP-forming), EC 6.3.5.3
   H2O + ATP + L-Glutamine + N-Formyl-GAR => ADP + Phosphate + L-Glutamate + H+ + 5'-Phosphoribosylformylglycinamidine  (cytosol)
   Genes: (MCX7951082.1 or MCX7951906.1) and MCX7951079.1 and MCX7951078.1

23. 2-(Formamido)-N1-(5-phosphoribosyl)acetamidine cyclo-ligase (ADP-forming), EC 6.3.3.1
   5'-Phosphoribosylformylglycinamidine + ATP => AIR + ADP + Phosphate + H+  (cytosol)
   Genes: MCX7951904.1

24. 5-amino-1-(5-phospho-D-ribosyl)imidazole:carbon-dioxide ligase (ADP-forming), EC 6.3.4.18
   ATP + H2CO3 + AIR => ADP + Phosphate + H+ + 5-phosphoribosyl-5-carboxyaminoimidazole  (cytosol)
   Genes: MCX7951080.1

25. 5-carboxyamino-1-(5-phospho-D-ribosyl)imidazole carboxymutase, EC 5.4.99.18
   5-phosphoribosyl-5-carboxyaminoimidazole <=> 5'-Phosphoribosyl-4-carboxy-5-aminoimidazole  (cytosol)
   Genes: MCX7951081.1

26. 1-(5-Phosphoribosyl)-5-amino-4-carboxyimidazole:L-aspartate ligase (ADP-forming), EC 6.3.2.6
   5'-Phosphoribosyl-4-carboxy-5-aminoimidazole + ATP + L-Aspartate => SAICAR + ADP + Phosphate + H+  (cytosol)
   Genes: MCX7951077.1

27. Inosine 5'-monophosphate phosphohydrolase, EC 3.1.3.5, 3.1.3.99
   H2O + IMP => Phosphate + Inosine  (cytosol)
   Genes: MCX7951984.1 or MCX7951049.1

28. IMP:NAD+ oxidoreductase, EC 1.1.1.205
   H2O + NAD + IMP <=> NADH + H+ + XMP  (cytosol)
   Genes: MCX7950922.1

29. Xanthosine 5'-phosphate phosphohydrolase, EC 3.1.3.5
   H2O + XMP => Xanthosine + Phosphate  (cytosol)
   Genes: MCX7951049.1 or MCX7951984.1

30. Xanthosine:orthophosphate ribosyltransferase, EC 2.4.2.-, 2.4.2.1
   Phosphate + Xanthosine <=> XAN + Ribose 1-phosphate  (cytosol)
   Genes: MCX7951298.1

31. Deoxyinosine:orthophosphate ribosyltransferase, EC 2.4.2.1, 2.4.2.4
   Phosphate + Deoxyinosine <=> HYXN + deoxyribose-1-phosphate  (cytosol)
   Genes: MCX7951298.1

32. ATP:guanosine 5'-phosphotransferase, EC 2.7.1.73
   ATP + Guanosine => ADP + H+ + GMP  (cytosol)

33. guanosine-3',5'-bis(diphosphate) 3'-diphosphohydrolase, EC 3.1.7.2
   Guanosine 3',5'-bis(diphosphate) + H2O => GDP + PPi  (cytosol)
   Genes: MCX7951725.1

34. 2'-Deoxyguanosine 5'-triphosphate:oxydized-thioredoxin 2'-oxidoreductase, EC 1.17.4.2
   GTP + trdrd => H2O + dGTP + trdox  (cytosol)
   Genes: MCX7950805.1

35. dGTP:pyruvate 2-O-phosphotransferase, EC 2.7.1.40
   dGTP + Pyruvate <=> dGDP + Phosphoenolpyruvate + H+  (cytosol)
   Genes: MCX7950940.1

36. dATP:pyruvate 2-O-phosphotransferase, EC 2.7.1.40
   Pyruvate + dATP <=> Phosphoenolpyruvate + H+ + dADP  (cytosol)
   Genes: MCX7950940.1

37. ATP:dADP phosphotransferase, EC 2.7.4.6
   ATP + dADP <=> ADP + dATP  (cytosol)
   Genes: MCX7950910.1

38. ATP:dGDP phosphotransferase, EC 2.7.4.6
   ATP + dGDP <=> ADP + dGTP  (cytosol)
   Genes: MCX7950910.1

39. ATP:GDP phosphotransferase, EC 2.7.4.6
   ATP + GDP <=> ADP + GTP  (cytosol)
   Genes: MCX7950910.1

40. Adenosine 5'-monophosphate phosphohydrolase, EC 3.1.3.5
   H2O + AMP => Phosphate + Adenosine  (cytosol)
   Genes: MCX7951984.1 or MCX7951049.1

41. ATP:adenosine 5'-phosphotransferase, EC 2.7.1.20, 2.7.1.74
   ATP + Adenosine => ADP + AMP + H+  (cytosol)

42. ATP:IDP phosphotransferase, EC 2.7.4.6
   ATP + IDP <=> ADP + ITP  (cytosol)
   Genes: MCX7950910.1

43. Inosine 5'-triphosphate pyrophosphohydrolase, EC 3.6.1.-, 3.6.1.19, 3.6.1.8
   ITP + H2O => PPi + 2 H+ + IMP  (cytosol)
   Genes: MCX7950630.1

44. GTP:pyruvate 2-O-phosphotransferase, EC 2.7.1.40
   Pyruvate + GTP => GDP + Phosphoenolpyruvate + H+  (cytosol)
   Genes: MCX7950940.1

45. ATP:GTP 3'-diphosphotransferase, EC 2.7.6.5
   ATP + GTP => Guanosine 5'-triphosphate,3'-diphosphate + AMP + 2 H+  (cytosol)
   Genes: MCX7951725.1 or MCX7950741.1

46. 2'-Deoxyguanosine 5'-diphosphate:oxidized-thioredoxin 2'-oxidoreductase, EC 1.17.4.1
   GDP + trdrd => H2O + dGDP + trdox  (cytosol)
   Genes: MCX7951848.1

47. ATP:carbamate phosphotransferase, EC 2.7.2.2
   ATP + CO2 + NH3 <=> ADP + 2 H+ + Carbamoylphosphate  (cytosol)
   Genes: MCX7951879.1

48. 2'-Deoxyinosine-5'-triphosphate pyrophosphohydrolase, EC 3.6.1.-, 3.6.1.19
   dITP + H2O => dIMP + PPi + 2 H+  (cytosol)
   Genes: MCX7950630.1

49. 2'-Deoxyadenosine 5'-triphosphate:oxydized-thioredoxin 2'-oxidoreductase, EC 1.17.4.2
   ATP + trdrd => H2O + dATP + trdox  (cytosol)
   Genes: MCX7950805.1

50. rxn04457
   5-Hydroxy-2-oxo-4-ureido-2,5-dihydro-1H-imidazole-5-carboxylate => (R)-Allantoin + CO2  (cytosol)

51. 2'-Deoxyguanosine 5'-monophosphate phosphohydrolase, EC 3.1.3.5
   dGMP + H2O => Deoxyguanosine + Phosphate  (cytosol)
   Genes: MCX7951049.1 or MCX7951984.1

52. ATP:deoxyguanosine 5'-phosphotransferase, EC 2.7.1.113
   ATP + Deoxyguanosine => ADP + H+ + dGMP  (cytosol)
   Genes: MCX7950469.1 and MCX7950469.1

53. ATP:(d)GMP phosphotransferase, EC 2.7.4.12, 2.7.4.8
   ATP + H+ + dGMP => ADP + dGDP  (cytosol)

54. dGTP triphosphohydrolase, EC 3.1.5.1
   Deoxyguanosine + Triphosphate => H2O + dGTP  (cytosol)

55. ATP:deoxyadenosine 5'-phosphotransferase, EC 2.7.1.76
   ATP + Deoxyadenosine => dAMP + ADP + H+  (cytosol)
   Genes: MCX7950469.1 and MCX7950469.1

56. 2'-Deoxyadenosine 5'-monophosphate phosphohydrolase, EC 3.1.3.5
   H2O + dAMP => Phosphate + Deoxyadenosine  (cytosol)
   Genes: MCX7951049.1 or MCX7951984.1

57. ATP:dAMP phosphotransferase, EC 2.7.4.11, 2.7.4.3
   ATP + H+ + dAMP => ADP + dADP  (cytosol)

Genes: MCX7951698.1, MCX7951832.1, MCX7951298.1, MCX7951775.1, MCX7951724.1, MCX7950630.1, MCX7951725.1, MCX7951049.1, MCX7951984.1, MCX7950940.1, MCX7950923.1, MCX7950805.1, MCX7950469.1, MCX7951905.1, MCX7950910.1, MCX7951915.1, MCX7951077.1, MCX7951902.1, MCX7951081.1, MCX7951901.1, MCX7950741.1, MCX7951904.1, MCX7950922.1, MCX7951082.1, MCX7951906.1, MCX7951079.1, MCX7951078.1, MCX7951848.1, MCX7951879.1, MCX7951080.1, MCX7951903.1